One subsystem of 1496.2554.PATRIC.KEGGprot.bhi (csbl/cdifficile_diet_interactions), a genome-scale metabolic model of an organism or community that the file does not name: 22 reactions and 15 genes.
The model file names no subsystems; reactions are grouped by the subsystem or pathway that their identifiers have in BiGG, VMH, KEGG or MetaCyc, so a group may be only a fragment of its pathway.
The model names genes by KEGG entries, such as cdy:F3K33_18190. These are probably homologs, not this organism's own genes.

- CoA + Palmitate + ATP → PPi + AMP + Palmitoyl-CoA + H+ in the cytosol. Acyl-Coenzyme A Ligase (EC 6.2.1.3), encoded by cdy:F3K33_18190 or bgm:CAL15_20670 or ipo:Ilyop_2170 or csr:Cspa_c50310.
- ATP + Acetyl-CoA + H2CO3 → Malonyl-CoA + ADP + Phosphate + H+ in the cytosol. ACCOACr (EC 6.4.1.2), encoded by cdf:CD630_19380 or cdf:CD630_19390 or cdf:CD630_19370 or cdf:CD630_19360.
- Dodecanoyl-ACP + NAD ⇌ (2E)-Dodecenoyl-[acp] + NADH + 2 H+ in the cytosol. Trans Dodec-2-Enoyl-[Acp] Reductase (EC 1.3.1.9, 2.3.1.86), encoded by cdf:CD630_11800.
- D-3-Hydroxydodecanoyl-[acp] ⇌ H2O + (2E)-Dodecenoyl-[acp] in the cytosol. Fatty-Acid Synthase (EC 2.3.1.85, 2.3.1.86, 4.2.1.58), encoded by cdf:CD630_01280.
- Octanoyl-ACP + NAD ⇌ (2E)-Octenoyl-[acp] + NADH + H+ in the cytosol. Trans Oct-2-Enoyl-[Acp] Reductase (EC 1.3.1.9, 2.3.1.86), encoded by cdf:CD630_11800.
- (R)-3-Hydroxyoctanoyl-[acyl-carrier protein] ⇌ H2O + (2E)-Octenoyl-[acp] in the cytosol. Fatty-Acid Synthase (EC 2.3.1.85, 2.3.1.86, 4.2.1.58), encoded by cdf:CD630_01280.
- Hexanoyl-ACP + NAD ⇌ (2E)-Hexenoyl-[acp] + NADH + H+ in the cytosol. Trans Hex-2-Enoyl-[Acp]-Reductase (EC 1.3.1.9, 2.3.1.86), encoded by cdf:CD630_11800.
- D-3-Hydroxyhexanoyl-[acp] ⇌ H2O + (2E)-Hexenoyl-[acp] in the cytosol. Fatty-Acid Synthase (EC 2.3.1.85, 2.3.1.86, 4.2.1.58), encoded by cdf:CD630_01280.
- D-3-Hydroxydodecanoyl-[acp] + NADP ⇌ 3-oxododecanoyl-acp + NADPH in the cytosol. 3-Oxo-Dodecanoyl-[Acyl-Carrier Protein] Reductase (EC 1.1.1.100, 2.3.1.85, 2.3.1.86), encoded by cdf:CD630_25770 or cdf:CD630_11820 or dwd:DSCW_59070 or bhy:BHWA1_00910.
- Decanoyl-ACP + Malonyl-acyl-carrierprotein- ⇌ CO2 + 3-oxododecanoyl-acp + ACP in the cytosol. 3-oxo-dodecanoyl-[acyl-carrier protein] synthase (EC 2.3.1.179, 2.3.1.180, 2.3.1.41), encoded by cdf:CD630_11840.
- Butyryl-ACP + Malonyl-acyl-carrierprotein- ⇌ CO2 + 3-Oxohexanoyl-[acp] + ACP in the cytosol. 3-oxo-hexanoyl-[acyl-carrier protein] synthase (EC 2.3.1.179, 2.3.1.180, 2.3.1.41), encoded by cdf:CD630_11840.
- D-3-Hydroxyhexanoyl-[acp] + NADP ⇌ 3-Oxohexanoyl-[acp] + NADPH in the cytosol. 3-Hydroxyhexanoyl-[Acyl-Carrier Protein] Reductase (EC 1.1.1.100, 2.3.1.85, 2.3.1.86), encoded by cdf:CD630_25770 or cdf:CD630_11820 or dwd:DSCW_59070 or bhy:BHWA1_00910.
- Octanoyl-ACP + Malonyl-acyl-carrierprotein- ⇌ 3-oxodecanoyl-acp + CO2 + ACP in the cytosol. 3-oxo-decanoyl-[acyl-carrier protein] synthase (EC 2.3.1.179, 2.3.1.180, 2.3.1.41), encoded by cdf:CD630_11840.
- Dodecanoyl-ACP + Malonyl-acyl-carrierprotein- ⇌ CO2 + 3-oxotetradecanoyl-acp + ACP in the cytosol. Beta-Ketoacyl-Acp Synthetase (EC 2.3.1.179, 2.3.1.180, 2.3.1.41), encoded by cdf:CD630_11840.
- HMA + NADP ⇌ 3-oxotetradecanoyl-acp + NADPH in the cytosol. 3-Oxo-Meristoyl-[Acyl-Carrier Protein] Reductase (EC 1.1.1.100, 2.3.1.85, 2.3.1.86), encoded by cdf:CD630_25770 or cdf:CD630_11820 or dwd:DSCW_59070 or bhy:BHWA1_00910.
- H+ + Hexanoyl-ACP + Malonyl-acyl-carrierprotein- ⇌ 3-oxooctanoyl-acp + CO2 + ACP in the cytosol. 3-oxo-octanoyl-[acyl-carrier protein] synthase (EC 2.3.1.179, 2.3.1.180, 2.3.1.41), encoded by cdf:CD630_11840.
- Acetyl-ACP + Malonyl-acyl-carrierprotein- ⇌ Acetoacetyl-ACP + CO2 + ACP in the cytosol. Acetoacetyl-[Acyl-Carrier Protein] Synthase (EC 2.3.1.179, 2.3.1.180, 2.3.1.41), encoded by cdf:CD630_11840.
- hexadecanoyl-acp + H+ + Malonyl-acyl-carrierprotein- ⇌ 3-Oxostearoyl-[acp] + CO2 + ACP in the cytosol. 3-Oxoacyl-[Acyl-Carrier-Protein] Synthase Homolog (EC 2.3.1.-, 2.3.1.179, 2.3.1.41), encoded by cdf:CD630_11840.
- (R)-3-Hydroxydecanoyl-[acyl-carrier protein] ⇌ (2E)-Decenoyl-[acp] + H2O + H+ in the cytosol. Fatty-Acid Synthase (EC 2.3.1.85, 2.3.1.86, 4.2.1.58), encoded by cdf:CD630_01280.
- (R)-3-Hydroxybutanoyl-[acyl-carrier protein] ⇌ But-2-enoyl-[acyl-carrier protein] + H2O in the cytosol. Crotonoyl-[Acyl-Carrier-Protein] Hydratase (EC 4.2.1.58), encoded by cdf:CD630_01280.
- HMA ⇌ (2E)-Tetradecenoyl-[acp] + H2O in the cytosol. Fatty-Acid Synthase (EC 2.3.1.85, 2.3.1.86, 4.2.1.59), encoded by cdf:CD630_01280.
- R-3-hydroxypalmitoyl-acyl-carrierprotein- + 2 H+ ⇌ (2E)-Hexadecenoyl-[acp] + H2O in the cytosol. Fatty-Acid Synthase (EC 2.3.1.85, 2.3.1.86, 4.2.1.61), encoded by cdf:CD630_01280.

Genes: cdy:F3K33_18190, bgm:CAL15_20670, ipo:Ilyop_2170, csr:Cspa_c50310, cdf:CD630_19380, cdf:CD630_19390, cdf:CD630_19370, cdf:CD630_19360, cdf:CD630_11800, cdf:CD630_25770, cdf:CD630_11820, dwd:DSCW_59070, bhy:BHWA1_00910, cdf:CD630_11840, cdf:CD630_01280

Subsystem: Fatty acid biosynthesis